Glycolysis/Gluconeogenesis in an organism or community that the file does not name
Subsystem of iECIAI39_1322 (pascalaldo/bigg_models_data), a genome-scale metabolic model of an organism or community that the file does not name. It holds 22 reactions and 32 genes.

reaction | equation | compartment | EC | gene rule | PMID
enolase | D-Glycerate 2-phosphate <-> H2O + Phosphoenolpyruvate | cytosol | 4.2.1.11 | ECIAI39_3198 | -
pyruvate kinase | Phosphoenolpyruvate + H+ + ADP -> ATP + Pyruvate | cytosol | 2.7.1.40 | ECIAI39_1195 or ECIAI39_1382 | -
pyruvate dehydrogenase | Nicotinamide adenine dinucleotide + Pyruvate + Coenzyme A -> CO2 + Acetyl-CoA + Nicotinamide adenine dinucleotide - reduced | cytosol | 1.2.1, 1.2.1.51, 1.2.4.1 | ECIAI39_0114 and ECIAI39_0115 and ECIAI39_0116 | -
phosphoenolpyruvate synthase | ATP + Pyruvate + H2O -> Phosphoenolpyruvate + Phosphate + 2 H+ + AMP | cytosol | 2.7.9.2 | ECIAI39_1351 | -
Glucose-1-phosphatase | H2O + D-Glucose 1-phosphate -> D-Glucose + Phosphate | periplasm | 3.1.3.10 | ECIAI39_2152 | -
phosphoglycerate mutase | D-Glycerate 2-phosphate <-> 3-Phospho-D-glycerate | cytosol | 5.4.2.1, 5.4.2.11, 5.4.2.12 | ECIAI39_4133 or ECIAI39_4928 or ECIAI39_0723 | -
phosphoglycerate kinase | ATP + 3-Phospho-D-glycerate <-> 3-Phospho-D-glyceroyl phosphate + ADP | cytosol | 2.7.2.3 | ECIAI39_3340 | -
glyceraldehyde-3-phosphate dehydrogenase | Glyceraldehyde 3-phosphate + Nicotinamide adenine dinucleotide + Phosphate <-> H+ + Nicotinamide adenine dinucleotide - reduced + 3-Phospho-D-glyceroyl phosphate | cytosol | 1.2.1.12, 1.2.1.59 | ECIAI39_1274 | -
fructose 6-phosphate aldolase | D-Fructose 6-phosphate <-> Glyceraldehyde 3-phosphate + Dihydroxyacetone | cytosol | 4.1.2 | ECIAI39_0802 or ECIAI39_3042 | -
fructose-bisphosphate aldolase | D-Fructose 1,6-bisphosphate <-> Glyceraldehyde 3-phosphate + Dihydroxyacetone phosphate | cytosol | 4.1.2.13 | ECIAI39_0920 or ECIAI39_1280 or ECIAI39_3339 | -
triose-phosphate isomerase | Dihydroxyacetone phosphate <-> Glyceraldehyde 3-phosphate | cytosol | 5.3.1.1 | ECIAI39_3077 | -
fructose-bisphosphatase | H2O + D-Fructose 1,6-bisphosphate -> Phosphate + D-Fructose 6-phosphate | cytosol | 3.1.3.11 | ECIAI39_3071 or ECIAI39_4704 or ECIAI39_3349 | -
phosphofructokinase | ATP + D-Fructose 6-phosphate -> H+ + D-Fructose 1,6-bisphosphate + ADP | cytosol | 2.7.1.11 | ECIAI39_3080 or ECIAI39_1331 | -
glucose-6-phosphate isomerase | D-Glucose 6-phosphate <-> D-Fructose 6-phosphate | cytosol | 5.3.1.9 | ECIAI39_4447 | -
glucose-6-phosphate phosphatase | D-Glucose 6-phosphate + H2O -> Phosphate + D-Glucose | cytosol | 3.1.3.58, 3.1.3.9 | ECIAI39_0799 | -
hexokinase (D-glucose:ATP) | ATP + D-Glucose -> D-Glucose 6-phosphate + H+ + ADP | cytosol | 2.7.1.1, 2.7.1.2 | ECIAI39_2533 | -
1,4-alpha-glucan branching enzyme (glycogen -> bglycogen) | Glycogen -> branching glycogen | cytosol | 2.4.1.18 | ECIAI39_3913 | -
glycogen phosphorylase | branching glycogen + Phosphate -> D-Glucose 1-phosphate | cytosol | 2.4.1.1 | ECIAI39_3898 | -
glucose-1-phosphate adenylyltransferase | ATP + H+ + D-Glucose 1-phosphate -> ADPglucose + Diphosphate | cytosol | 2.7.7.27 | ECIAI39_3911 | -
glycogen synthase (ADPGlc) | ADPglucose -> ADP + H+ + Glycogen | cytosol | 2.4.1.21 | ECIAI39_3910 | -
glycogen phosphorylase | Glycogen + Phosphate -> D-Glucose 1-phosphate | cytosol | - | ECIAI39_3898 | -
glycogen debranching enzyme (bglycogen -> glycogen) | branching glycogen -> Glycogen | cytosol | 2.4.1.18 | ECIAI39_3912 | -